Pyruvate metabolism in Mesorhizobium ciceri bv. biserrulae (strain HAMBI 2942 / LMG 23838 / WSM1271)
Subsystem of Path2Models BMID000000140976, a genome-scale metabolic model of Mesorhizobium ciceri bv. biserrulae (strain HAMBI 2942 / LMG 23838 / WSM1271). It holds 48 reactions and 103 genes.
The model assigns no subsystems; reactions are grouped by the KEGG pathway of their KEGG reaction, so a group may be only a fragment of its pathway. Arrows are two-way because the pipeline did not curate directions.

- CoA + acetoacetyl-CoA(4-) <-> 2 acetyl-CoA(4-) in the intracellular. Acetyl-CoA:acetyl-CoA C-acetyltransferase (EC 2.3.1.16, 2.3.1.9), encoded by Mesci_1329 or Mesci_4919 or Mesci_6002.
- dihydrolipoylprotein + acetyl-CoA(4-) <-> CoA + [Dihydrolipoyllysine-residue acetyltransferase] S-acetyldihydrolipoyllysine in the intracellular. acetyl-CoA:enzyme N6-(dihydrolipoyl)lysine S-acetyltransferase (EC 2.3.1.12), encoded by Mesci_1465 or Mesci_2083 or Mesci_3697 or Mesci_0884 or Mesci_0995 or Mesci_1463 or Mesci_1464 or Mesci_3695 or Mesci_3696 or Mesci_3699.
- H(+) + [Dihydrolipoyllysine-residue acetyltransferase] S-acetyldihydrolipoyllysine + Thiamine diphosphate <-> 2-Hydroxyethyl-ThPP + Enzyme N6-(lipoyl)lysine in the intracellular. R03270 (EC 1.2.4.1), encoded by Mesci_1463 or Mesci_1464 or Mesci_3695 or Mesci_3696 or Mesci_0884 or Mesci_0995 or Mesci_1465 or Mesci_2083 or Mesci_3697 or Mesci_3699.
- H(+) + H(+) + pyruvate + Thiamine diphosphate <-> CO(2) + 2-Hydroxyethyl-ThPP in the intracellular. pyruvate:thiamin diphosphate acetaldehydetransferase (decarboxylating) (EC 1.2.4.1, 2.2.1.6, 4.1.1.1), encoded by Mesci_1463 or Mesci_1464 or Mesci_3695 or Mesci_3696 or Mesci_0314 or Mesci_1514 or Mesci_2576 or Mesci_3112 or Mesci_3241 or Mesci_3242 or Mesci_5249 or Mesci_0884 or Mesci_0995 or Mesci_1465 or Mesci_2083 or Mesci_3697 or Mesci_3699 or MetaCyc_GHQ5_3743_MONOMER or MetaCyc_GHQ5_259_MONOMER or MetaCyc_GHQ5_1474_MONOMER.
- CO(2) + ADP + phosphoenolpyruvate <-> ATP + oxaloacetate in the intracellular. ATP:oxaloacetate carboxy-lyase (transphosphorylating;phosphoenolpyruvate-forming) (EC 4.1.1.49), encoded by Mesci_0470 or MetaCyc_GHQ5_473_MONOMER.
- H(+) + NADH(2-) + oxaloacetate <-> NAD(+) + (S)-malate in the intracellular. (S)-malate:NAD+ oxidoreductase (EC 1.1.1.299, 1.1.1.37, 1.1.1.38), encoded by Mesci_0987.
- H2O + fumarate(2-) <-> (S)-malate in the intracellular. (S)-malate hydro-lyase (fumarate-forming) (EC 4.2.1.2), encoded by Mesci_4646 or Mesci_5684 or MetaCyc_GHQ5_4703_MONOMER.
- CO(2) + pyruvate + NADPH <-> NADP(+) + (S)-malate in the intracellular. (S)-Malate:NADP+ oxidoreductase(oxaloacetate-decarboxylating) (EC 1.1.1.38, 1.1.1.39, 1.1.1.40, 4.1.1.3), encoded by Mesci_0182 or Mesci_4113 or MetaCyc_GHQ5_6292_MONOMER or MetaCyc_GHQ5_324_MONOMER or MetaCyc_GHQ5_994_MONOMER.
- H2O + acetyl-CoA(4-) + glyoxylate <-> H(+) + CoA + (S)-malate in the intracellular. acetyl-CoA:glyoxylate C-acetyltransferase (thioester-hydrolysing, carboxymethyl-forming) (EC 2.3.3.9, 4.1.3.2), encoded by Mesci_0739 or MetaCyc_GHQ5_744_MONOMER.
- NAD(+) + (S)-malate <-> NADH(2-) + CO(2) + pyruvate in the intracellular. (S)-malate:NAD+ oxidoreductase (decarboxylating) (EC 1.1.1.38, 1.1.1.39, 1.1.1.40, 4.1.1.3), encoded by Mesci_0182 or Mesci_4113 or MetaCyc_GHQ5_6292_MONOMER or MetaCyc_GHQ5_324_MONOMER or MetaCyc_GHQ5_994_MONOMER.
- H2O + pyruvate + Ubiquinone <-> CO(2) + acetate + Ubiquinol in the intracellular. pyruvate:ubiquinone oxidoreductase (EC 1.2.5.1), encoded by Mesci_5470.
- H2O + acetaldehyde + NAD(+) <-> 2 H(+) + NADH(2-) + acetate in the intracellular. Acetaldehyde:NAD+ oxidoreductase (EC 1.17.1.4, 1.2.1.18, 1.2.1.19, 1.2.1.21, 1.2.1.22, 1.2.1.24, 1.2.1.28, 1.2.1.3, 1.2.1.31, 1.2.1.32, 1.2.1.36, 1.2.1.39, 1.2.1.41, 1.2.1.46, 1.2.1.47, 1.2.1.48, 1.2.1.5, 1.2.1.69, 1.2.1.8, 1.5.1.12), encoded by Mesci_0274 or Mesci_1990 or Mesci_5394 or MetaCyc_GHQ5_6281_MONOMER or MetaCyc_GHQ5_6313_MONOMER or MetaCyc_GHQ5_6339_MONOMER or MetaCyc_GHQ5_150_MONOMER or MetaCyc_GHQ5_276_MONOMER or MetaCyc_GHQ5_695_MONOMER or MetaCyc_GHQ5_706_MONOMER or MetaCyc_GHQ5_1086_MONOMER or MetaCyc_GHQ5_1198_MONOMER or MetaCyc_GHQ5_1866_MONOMER or MetaCyc_GHQ5_1885_MONOMER or MetaCyc_GHQ5_2017_MONOMER or MetaCyc_GHQ5_2529_MONOMER or MetaCyc_GHQ5_2643_MONOMER or MetaCyc_GHQ5_2665_MONOMER or MetaCyc_GHQ5_2762_MONOMER or MetaCyc_GHQ5_5448_MONOMER or MetaCyc_GHQ5_5456_MONOMER or MetaCyc_GHQ5_5747_MONOMER or MetaCyc_GHQ5_5825_MONOMER.
- acetyl phosphate(2-) + ADP <-> acetate + ATP in the intracellular. ATP:acetate phosphotransferase (EC 2.7.2.1, 2.7.2.15), encoded by Mesci_3747 or MetaCyc_GHQ5_3795_MONOMER.
- H(+) + acetate + ATP <-> diphosphate(3-) + acetyl AMP in the intracellular. ATP:acetate adenylyltransferase (EC 6.2.1.1), encoded by Mesci_1162.
- H(+) + AMP + acetyl-CoA(4-) <-> CoA + acetyl AMP in the intracellular. acetyl adenylate:CoA acetyltransferase (EC 6.2.1.1), encoded by Mesci_1162.
- pyruvate + ATP + phosphate <-> H(+) + diphosphate(3-) + AMP + phosphoenolpyruvate in the intracellular. ATP:pyruvate,phosphate phosphotransferase (EC 2.7.9.1), encoded by Mesci_4990 or MetaCyc_GHQ5_5051_MONOMER.
- pyruvate + ATP <-> H(+) + ADP + phosphoenolpyruvate in the intracellular. ATP:pyruvate 2-O-phosphotransferase (EC 2.7.1.40), encoded by Mesci_1349 or Mesci_4710 or MetaCyc_GHQ5_1359_MONOMER.
- pyruvate + ribonucleoside triphosphate <-> ribonucleoside diphosphate + phosphoenolpyruvate in the intracellular. NTP:pyruvate O2-phosphotransferase (EC 2.7.1.40), encoded by Mesci_1349.
- H(+) + oxaloacetate + phosphate <-> CO(2) + H2O + phosphoenolpyruvate in the intracellular. phosphate:oxaloacetate carboxy-lyase (adding phosphate;phosphoenolpyruvate-forming) (EC 4.1.1.31), encoded by Mesci_0470.
- H(+) + CO(2) + reduced ferredoxin + acetyl-CoA(4-) <-> CoA + oxidized ferredoxin + pyruvate in the intracellular. pyruvate:ferredoxin 2-oxidoreductase (CoA-acetylating) (EC 1.2.7.-, 1.2.7.1), encoded by Mesci_0884 or Mesci_0995 or Mesci_1463 or Mesci_1464 or Mesci_1465 or Mesci_2083 or Mesci_3695 or Mesci_3696 or Mesci_3697 or Mesci_3699.
- pyruvate + ATP + bicarbonate <-> H(+) + oxaloacetate + ADP + phosphate in the intracellular. Pyruvate:carbon-dioxide ligase (ADP-forming) (EC 6.4.1.1), encoded by Mesci_1240 or MetaCyc_GHQ5_1249_MONOMER.
- pyruvate + (S)-malate <-> (S)-lactate + oxaloacetate in the intracellular. (S)-Lactate:oxaloacetate oxidoreductase (EC 1.1.99.7), encoded by Mesci_2149 or Mesci_2521.
- 2 H(+) + pyruvate + 2 ferrocytochrome c <-> (S)-lactate + 2 ferricytochrome c in the intracellular. (S)-Lactate:ferricytochrome-c 2-oxidoreductase (EC 1.1.2.3), encoded by Mesci_2149 or Mesci_2521.
- 2 H(+) + pyruvate + 2 ferrocytochrome c <-> 2 ferricytochrome c + (R)-lactate in the intracellular. (R)-Lactate:ferricytochrome-c 2-oxidoreductase (EC 1.1.2.4), encoded by Mesci_3201.
- H(+) + (R)-lactate + glutathione <-> (R)-S-lactoylglutathionate(1-) + H2O in the intracellular. (R)-S-Lactoylglutathione hydrolase (EC 3.1.2.6), encoded by Mesci_1528 or MetaCyc_GHQ5_1540_MONOMER.
- methylglyoxal + glutathione <-> (R)-S-lactoylglutathionate(1-) in the intracellular. (R)-S-Lactoylglutathione methylglyoxal-lyase (isomerizing) (EC 4.4.1.5), encoded by Mesci_3528 or Mesci_4076 or MetaCyc_GHQ5_3571_MONOMER.
- H2O + NAD(+) + (R)-lactaldehyde <-> 2 H(+) + NADH(2-) + (R)-lactate in the intracellular. (R)-Lactaldehyde:NAD+ 2-oxidoreductase (EC 1.2.1.21, 1.2.1.23), no gene assigned.
- H(+) + NADH(2-) + pyruvate <-> (R)-lactate + NAD(+) in the intracellular. (R)-Lactate:NAD+ oxidoreductase (EC 1.1.1.28), no gene assigned.
- H(+) + NADH(2-) + Enzyme N6-(lipoyl)lysine <-> dihydrolipoylprotein + NAD(+) in the intracellular. enzyme N6-(dihydrolipoyl)lysine:NAD+ oxidoreductase (EC 1.8.1.4), encoded by Mesci_0884 or Mesci_0995 or Mesci_3699 or Mesci_0991 or Mesci_0992 or Mesci_0257 or Mesci_0881 or Mesci_0882 or Mesci_0883 or Mesci_1463 or Mesci_1464 or Mesci_1465 or Mesci_2083 or Mesci_3695 or Mesci_3696 or Mesci_3697.
- H(+) + NADH(2-) + methylglyoxal <-> NAD(+) + (R)-lactaldehyde in the intracellular. (R)-Lactaldehyde:NAD+ oxidoreductase (EC 1.1.1.21, 1.1.1.78, 1.1.1.79), encoded by Mesci_0071.
- H(+) + NADH(2-) + pyruvate <-> (S)-lactate + NAD(+) in the intracellular. (S)-Lactate:NAD+ oxidoreductase (EC 1.1.1.27), encoded by Mesci_2149 or Mesci_2521 or MetaCyc_GHQ5_6292_MONOMER or MetaCyc_GHQ5_324_MONOMER.
- H2O + (S)-lactaldehyde + NAD(+) <-> 2 H(+) + NADH(2-) + (S)-lactate in the intracellular. (S)-lactaldehyde:NAD+ oxidoreductase (EC 1.2.1.-, 1.2.1.21, 1.2.1.22), no gene assigned.
- H(+) + NADH(2-) + acetyl-CoA(4-) <-> CoA + acetaldehyde + NAD(+) in the intracellular. acetaldehyde:NAD+ oxidoreductase (CoA-acetylating) (EC 1.2.1.10), encoded by MetaCyc_GHQ5_6281_MONOMER or MetaCyc_GHQ5_6313_MONOMER or MetaCyc_GHQ5_6339_MONOMER or MetaCyc_GHQ5_150_MONOMER or MetaCyc_GHQ5_276_MONOMER or MetaCyc_GHQ5_695_MONOMER or MetaCyc_GHQ5_706_MONOMER or MetaCyc_GHQ5_1086_MONOMER or MetaCyc_GHQ5_1198_MONOMER or MetaCyc_GHQ5_1866_MONOMER or MetaCyc_GHQ5_1885_MONOMER or MetaCyc_GHQ5_2017_MONOMER or MetaCyc_GHQ5_2529_MONOMER or MetaCyc_GHQ5_2643_MONOMER or MetaCyc_GHQ5_2665_MONOMER or MetaCyc_GHQ5_2762_MONOMER or MetaCyc_GHQ5_5448_MONOMER or MetaCyc_GHQ5_5456_MONOMER or MetaCyc_GHQ5_5747_MONOMER or MetaCyc_GHQ5_5825_MONOMER.
- H2O + NADP(+) + acetaldehyde <-> 2 H(+) + acetate + NADPH in the intracellular. Acetaldehyde:NADP+ oxidoreductase (EC 1.2.1.3, 1.2.1.4, 1.2.1.5), encoded by Mesci_0274 or Mesci_1990 or Mesci_5394.
- H2O + acetyl phosphate(2-) <-> H(+) + acetate + phosphate in the intracellular. Acetyl phosphate phosphohydrolase (EC 3.6.1.7), encoded by Mesci_4843.
- acetyl phosphate(2-) + phosphate <-> diphosphate(3-) + acetate in the intracellular. diphosphate:acetate phosphotransferase (EC 2.7.2.12), encoded by Mesci_3747.
- CoA + acetate + ATP <-> acetyl-CoA(4-) + ADP + phosphate in the intracellular. Acetate:CoA ligase (ADP-forming) (EC 6.2.1.13), encoded by Mesci_1162.
- H2O + acetyl-CoA(4-) + 3-methyl-2-oxobutanoate <-> H(+) + CoA + (2S)-2-isopropylmalate(2-) in the intracellular. acetyl-CoA:3-methyl-2-oxobutanoate C-acetyltransferase (thioester-hydrolysing, carboxymethyl-forming) (EC 2.3.3.13, 4.1.3.12), encoded by Mesci_2085 or Mesci_4792 or MetaCyc_GHQ5_2113_MONOMER or MetaCyc_GHQ5_4851_MONOMER.
- H2O + 2-oxoglutarate + acetyl-CoA(4-) <-> H(+) + (2R)-homocitrate + CoA in the intracellular. acetyl-CoA:2-oxoglutarate C-acetyltransferase (thioester-hydrolysing, carboxymethyl forming) (EC 2.3.3.14, 4.1.3.21), encoded by Mesci_5834.
- H(+) + malonyl-CoA(5-) + ADP + phosphate <-> acetyl-CoA(4-) + ATP + bicarbonate in the intracellular. Acetyl-CoA:carbon-dioxide ligase (ADP-forming) (EC 6.4.1.2), encoded by Mesci_0452 or Mesci_1504 or Mesci_3557 or Mesci_3558 or Mesci_5404 or Mesci_6224 or Mesci_6225.
- CoA + pyruvate <-> acetyl-CoA(4-) + formate in the intracellular. Acetyl-CoA:formate C-acetyltransferase (EC 1.97.1.4, 2.3.1.54), encoded by Mesci_0884 or Mesci_0995 or Mesci_1463 or Mesci_1464 or Mesci_1465 or Mesci_2083 or Mesci_3695 or Mesci_3696 or Mesci_3697 or Mesci_3699.
- CoA + acetyl phosphate(2-) <-> acetyl-CoA(4-) + phosphate in the intracellular. acetyl-CoA:phosphate acetyltransferase (EC 2.3.1.8), encoded by MetaCyc_GHQ5_4164_MONOMER.
- H(+) + oxaloacetate + GTP <-> CO(2) + GDP(2-) + phosphoenolpyruvate in the intracellular. GTP:oxaloacetate carboxy-lyase (adding GTP;phosphoenolpyruvate-forming) (EC 4.1.1.32), encoded by Mesci_0470.
- H(+) + CO(2) + phosphoenolpyruvate + IDP <-> ITP(3-) + oxaloacetate in the intracellular. ITP:oxaloacetate carboxy-lyase (adding ITP; phosphoenolpyruvate-forming) (EC 4.1.1.32, 4.1.1.49), encoded by Mesci_0470.
- H(+) + oxaloacetate <-> CO(2) + pyruvate in the intracellular. oxaloacetate carboxy-lyase (pyruvate-forming) (EC 1.1.1.38, 1.1.1.40, 4.1.1.-, 4.1.1.3), encoded by Mesci_1240.
- H2O + pyruvate + ATP <-> 2 H(+) + AMP + phosphoenolpyruvate + phosphate in the intracellular. ATP:pyruvate,water phosphotransferase (EC 2.7.9.2), encoded by Mesci_1349.
- H(+) + oxaloacetate + NADPH <-> NADP(+) + (S)-malate in the intracellular. (S)-malate:NADP+ oxidoreductase (EC 1.1.1.299, 1.1.1.82), encoded by Mesci_0987 or MetaCyc_GHQ5_6292_MONOMER or MetaCyc_GHQ5_324_MONOMER or MetaCyc_GHQ5_994_MONOMER.
- succinate(2-) + Ubiquinone <-> Ubiquinol + fumarate(2-) in the intracellular. Succinate:ubiquinone oxidoreductase (EC 1.3.5.1), encoded by Mesci_1015 or Mesci_1016 or Mesci_1017 or Mesci_1018.

Genes: Mesci_0274, Mesci_1990, Mesci_5394, MetaCyc_GHQ5_6281_MONOMER, MetaCyc_GHQ5_6313_MONOMER, MetaCyc_GHQ5_6339_MONOMER, MetaCyc_GHQ5_150_MONOMER, MetaCyc_GHQ5_276_MONOMER, MetaCyc_GHQ5_695_MONOMER, MetaCyc_GHQ5_706_MONOMER, MetaCyc_GHQ5_1086_MONOMER, MetaCyc_GHQ5_1198_MONOMER, MetaCyc_GHQ5_1866_MONOMER, MetaCyc_GHQ5_1885_MONOMER, MetaCyc_GHQ5_2017_MONOMER, MetaCyc_GHQ5_2529_MONOMER, MetaCyc_GHQ5_2643_MONOMER, MetaCyc_GHQ5_2665_MONOMER, MetaCyc_GHQ5_2762_MONOMER, MetaCyc_GHQ5_5448_MONOMER, MetaCyc_GHQ5_5456_MONOMER, MetaCyc_GHQ5_5747_MONOMER, MetaCyc_GHQ5_5825_MONOMER, Mesci_1463, Mesci_1464, Mesci_3695, Mesci_3696, Mesci_0314, Mesci_1514, Mesci_2576, Mesci_3112, Mesci_3241, Mesci_3242, Mesci_5249, Mesci_0884, Mesci_0995, Mesci_1465, Mesci_2083, Mesci_3697, Mesci_3699, MetaCyc_GHQ5_3743_MONOMER, MetaCyc_GHQ5_259_MONOMER, MetaCyc_GHQ5_1474_MONOMER, Mesci_1349, Mesci_4710, MetaCyc_GHQ5_1359_MONOMER, Mesci_0991, Mesci_0992, Mesci_0257, Mesci_0881, Mesci_0882, Mesci_0883, Mesci_0470, MetaCyc_GHQ5_473_MONOMER, Mesci_4646, Mesci_5684, MetaCyc_GHQ5_4703_MONOMER, Mesci_0987, Mesci_1240, MetaCyc_GHQ5_1249_MONOMER, Mesci_1329, Mesci_4919, Mesci_6002, Mesci_2085, Mesci_4792, MetaCyc_GHQ5_2113_MONOMER, MetaCyc_GHQ5_4851_MONOMER, Mesci_5834, Mesci_3747, MetaCyc_GHQ5_3795_MONOMER, Mesci_4990, MetaCyc_GHQ5_5051_MONOMER, Mesci_3528, Mesci_4076, MetaCyc_GHQ5_3571_MONOMER, Mesci_3201, Mesci_1528, MetaCyc_GHQ5_1540_MONOMER, Mesci_0182, Mesci_4113, MetaCyc_GHQ5_6292_MONOMER, MetaCyc_GHQ5_324_MONOMER, MetaCyc_GHQ5_994_MONOMER, Mesci_0739, MetaCyc_GHQ5_744_MONOMER, Mesci_2149, Mesci_2521, Mesci_5470, Mesci_1162, Mesci_0452, Mesci_1504, Mesci_3557, Mesci_3558, Mesci_5404, Mesci_6224, Mesci_6225, Mesci_0071, Mesci_4843, Mesci_1015, Mesci_1016, Mesci_1017, Mesci_1018, MetaCyc_GHQ5_4164_MONOMER